Cardiolipin Biosynthesis CL(8:0/8:0/18:0/18:2(9Z,11Z)) (SMP0288507)

Organism: Homo sapiens
Category: Metabolite Pathway / Metabolic

Description
Cardiolipin (CL) is an important component of the inner mitochondrial membrane where it constitutes about 20% of the total lipid composition. It is essential for the optimal function of numerous enzymes that are involved in mitochondrial energy metabolism (Wikipedia). Cardiolipin biosynthesis occurs mainly in the mitochondria, but there also exists an alternative synthesis route for CDP-diacylglycerol that takes place in the endoplasmic reticulum. This second route may supplement this pathway. All membrane-localized enzymes are coloured dark green in the image. First, dihydroxyacetone phosphate (or glycerone phosphate) from glycolysis is used by the cytosolic enzyme glycerol-3-phosphate dehydrogenase [NAD(+)] to synthesize sn-glycerol 3-phosphate. Second, the mitochondrial outer membrane enzyme glycerol-3-phosphate acyltransferase esterifies an acyl-group to the sn-1 position of sn-glycerol 3-phosphate to form 1-acyl-sn-glycerol 3-phosphate (lysophosphatidic acid or LPA). Third, the enzyme 1-acyl-sn-glycerol-3-phosphate acyltransferase converts LPA into phosphatidic acid (PA or 1,2-diacyl-sn-glycerol 3-phosphate) by esterifying an acyl-group to the sn-2 position of the glycerol backbone. PA is then transferred to the inner mitochondrial membrane to continue cardiolipin synthesis. Fourth, magnesium-dependent phosphatidate cytidylyltransferase catalyzes the conversion of PA into CDP-diacylglycerol. Fifth, CDP-diacylglycerol--glycerol-3-phosphate 3-phosphatidyltransferase synthesizes phosphatidylglycerophosphate (PGP). Sixth, phosphatidylglycerophosphatase and protein-tyrosine phosphatase dephosphorylates PGP to form phosphatidylglycerol (PG). Last, cardiolipin synthase catalyzes the synthesis of cardiolipin by transferring a phosphatidyl group from a second CDP-diacylglycerol to PG. It requires a divalent metal cation cofactor.

References
PMID 16678169, PMID 21173190, PMID 22409430, PMID 18238778, PMID 16460752, PMID 24549054, PMID 7772607, PMID 14702039, PMID 17974005